# Cardiolipin Biosynthesis CL(16:0/18:1(11Z)/18:1(11Z)/22:5(7Z,10Z,13Z,16Z,19Z)) (SMP0077368, PW078384)

Organism: Bos taurus
Category: Metabolic

## Summary
Cardiolipin (CL) is an important component of the inner mitochondrial membrane where it constitutes about 20% of the total lipid composition. It is essential for the optimal function of numerous enzymes that are involved in mitochondrial energy metabolism. (Wikipedia) Cardiolipin biosynthesis occurs mainly in the mitochondria, but there also exists an alternative synthesis route for CDP-diacylglycerol that takes place in the endoplasmic reticulum. This second route may supplement this pathway. All membrane-localized enzymes are coloured dark green in the image. First, dihydroxyacetone phosphate (or glycerone phosphate) from glycolysis is used by the cytosolic enzyme glycerol-3-phosphate dehydrogenase [NAD(+)] to synthesize sn-glycerol 3-phosphate. Second, the mitochondrial outer membrane enzyme glycerol-3-phosphate acyltransferase esterifies an acyl-group to the sn-1 position of sn-glycerol 3-phosphate to form 1-acyl-sn-glycerol 3-phosphate (lysophosphatidic acid or LPA). Third, the enzyme 1-acyl-sn-glycerol-3-phosphate acyltransferase converts LPA into phosphatidic acid (PA or 1,2-diacyl-sn-glycerol 3-phosphate) by esterifying an acyl-group to the sn-2 position of the glycerol backbone. PA is then transferred to the inner mitochondrial membrane to continue cardiolipin synthesis. Fourth, magnesium-dependent phosphatidate cytidylyltransferase catalyzes the conversion of PA into CDP-diacylglycerol. Fifth, CDP-diacylglycerol--glycerol-3-phosphate 3-phosphatidyltransferase synthesizes phosphatidylglycerophosphate (PGP). Sixth, phosphatidylglycerophosphatase and protein-tyrosine phosphatase dephosphorylates PGP to form phosphatidylglycerol (PG). Last, cardiolipin synthase catalyzes the synthesis of cardiolipin by transferring a phosphatidyl group from a second CDP-diacylglycerol to PG. It requires a divalent metal cation cofactor.

## Proteins
Glycerol-3-phosphate dehydrogenase [NAD(+)], cytoplasmic (GPD1, Q5EA88); Phosphatidate cytidylyltransferase 2 (CDS2, A0JNC1); Dihydroxyacetone phosphate acyltransferase (GNPAT, A4IF87); CDP-diacylglycerol--glycerol-3-phosphate 3-phosphatidyltransferase, mitochondrial (PGS1, Q2KJ28); CRLS1 protein (CRLS1, A5PJS7); Protein tyrosine phosphatase, mitochondrial 1 (PTPMT1, Q2NKZ7); 1-acyl-sn-glycerol-3-phosphate acyltransferase delta (AGPAT4, Q5E9R2)

## Metabolites
CDP-DG(16:0/18:1(11Z)); CDP-DG(18:1(11Z)/22:5(7Z,10Z,13Z,16Z,19Z)); CL(16:0/18:1(11Z)/18:1(11Z)/22:5(7Z,10Z,13Z,16Z,19Z)); Coenzyme A; Cytidine monophosphate; Cytidine triphosphate; Dihydroxyacetone phosphate; Glycerol 3-phosphate; Hydrogen Ion; LPA(16:0/0:0); NAD; NADH; PA(16:0/18:1(11Z)); PG(16:0/18:1(11Z)); PGP(16:0/18:1(11Z)); Palmityl-CoA; Phosphate; Pyrophosphate; Water; cis-Vaccenoyl-CoA

## Reactions
1. NADH + Dihydroxyacetone phosphate + Hydrogen Ion => NAD + Glycerol 3-phosphate; catalysed by Glycerol-3-phosphate dehydrogenase [NAD(+)], cytoplasmic (GPD1)
2. Palmityl-CoA + Glycerol 3-phosphate => Coenzyme A + LPA(16:0/0:0); catalysed by Dihydroxyacetone phosphate acyltransferase (GNPAT)
3. LPA(16:0/0:0) + cis-Vaccenoyl-CoA => Coenzyme A + PA(16:0/18:1(11Z)); catalysed by 1-acyl-sn-glycerol-3-phosphate acyltransferase delta (AGPAT4)
4. Transport: PA(16:0/18:1(11Z)) [Mitochondrial Outer Membrane] => PA(16:0/18:1(11Z)) [Mitochondrial Inner Membrane]
5. Cytidine triphosphate + PA(16:0/18:1(11Z)) => CDP-DG(16:0/18:1(11Z)) + Pyrophosphate; catalysed by Phosphatidate cytidylyltransferase 2 (CDS2); EC 2.7.7.41
6. CDP-DG(16:0/18:1(11Z)) + Glycerol 3-phosphate => Cytidine monophosphate + PGP(16:0/18:1(11Z)); catalysed by CDP-diacylglycerol--glycerol-3-phosphate 3-phosphatidyltransferase, mitochondrial (PGS1); EC 2.7.8.5
7. Water + PGP(16:0/18:1(11Z)) => PG(16:0/18:1(11Z)) + Phosphate; catalysed by Protein tyrosine phosphatase, mitochondrial 1 (PTPMT1)
8. CDP-DG(18:1(11Z)/22:5(7Z,10Z,13Z,16Z,19Z)) + PG(16:0/18:1(11Z)) => Cytidine monophosphate + CL(16:0/18:1(11Z)/18:1(11Z)/22:5(7Z,10Z,13Z,16Z,19Z)); catalysed by CRLS1 protein (CRLS1)

## Linked pathways
Glycolysis via Dihydroxyacetone phosphate